2016_01_18_meoh_models (marichards/methanococcus): Exchange
Organism: an organism or community that the file does not name
57 reactions.

- 0.246697 L-Arginine [cytosol] + 0.00309647 CoA [cytosol] + 0.127801 L-Methionine [cytosol] + 168.416 H2O [cytosol] + 0.427934 L-Alanine [cytosol] + 0.211073 L-Threonine [cytosol] + 0.00309647 NADP [cytosol] + 0.00309647 Mg [cytosol] + 0.00309647 NAD [cytosol] + 0.00309647 Riboflavin [cytosol] + 168.416 ATP [cytosol] + 0.200831 L-Aspartate [cytosol] + 0.50987 Glycine [cytosol] + 0.285438 L-Lysine [cytosol] + 0.179456 L-Serine [cytosol] + 0.00309647 Siroheme [cytosol] + 0.00309647 Fe2+ [cytosol] + 0.0841036 CTP [cytosol] + 0.135407 GTP [cytosol] + 0.00309647 Putrescine [cytosol] + 0.00309647 Spermidine [cytosol] + 0.219088 L-Glutamate [cytosol] + 0.219088 L-Glutamine [cytosol] + 0.0214393 dATP [cytosol] + 0.0761465 L-Cysteine [cytosol] + 0.0214393 TTP [cytosol] + 0.375389 L-Leucine [cytosol] + 0.00309647 K+ [cytosol] + 0.00309647 S-Adenosyl-L-methionine [cytosol] + Protein biosynthesis [cytosol] + 0.0908319 UTP [cytosol] + 0.120677 L-Tyrosine [cytosol] + DNA replication [cytosol] + 0.00309647 Co2+ [cytosol] + 0.200831 L-Asparagine [cytosol] + 0.0030965 H4MPT [cytosol] + 0.0030965 CoM [cytosol] + 0.00309647 FAD [cytosol] + 0.0472019 L-Tryptophan [cytosol] + 0.0106076 dCTP [cytosol] + 0.00309647 Pyridoxal phosphate [cytosol] + 0.184355 L-Proline [cytosol] + 0.00309647 TPP [cytosol] + 0.0030965 HTP [cytosol] + 0.0030965 Methanofuran [cytosol] + RNA transcription [cytosol] + 0.0030965 Coenzyme F420 [cytosol] + 0.241799 L-Isoleucine [cytosol] + 0.154519 L-Phenylalanine [cytosol] + 0.0106076 dGTP [cytosol] + 0.0792636 L-Histidine [cytosol] + 0.00309647 Cl- [cytosol] + 0.352233 L-Valine [cytosol] + 0.00309647 fe3 [cytosol] + 0.00309647 GSH [cytosol] + 0.00309647 Ca2+ [cytosol] + 0.00309647 Calomide [cytosol] + 0.00309647 ACP [cytosol] + 0.0030965 Factor F430 [cytosol] + 0.0030965 Coenzyme_F420-3[c0] [cytosol] + 0.0030965 Molybdenum [cytosol] + 0.0030965 Archaellin[e0] [extracellular space] + 0.0030965 Selenoprotein [cytosol] + 0.0030965 Saturated_CDP-archaeol[c0] [cytosol] + 0.0030965 Saturated_Archaetidylserine[c0] [cytosol] → 168.416 H+ [cytosol] + 168.416 Phosphate [cytosol] + 168.416 ADP [cytosol] + 0.484612 PPi [cytosol] + 0.00309647 Dimethylbenzimidazole [cytosol] + 0.00309647 apo-ACP [cytosol] + Biomass [cytosol] + 0.00309647 Cobinamide [cytosol]. GramNegativeBiomass auto biomass, no gene assigned.
- L-Proline [extracellular space] → 0.0611 dG. EX L-Proline, no gene assigned.
- Mg [extracellular space] + 0.4748 dG ⇌. EX Mg, no gene assigned.
- Phosphate [extracellular space] + 1.0733 dG ⇌. EX Phosphate, no gene assigned.
- H+ [extracellular space] + 0.0171 dG →. EX H, no gene assigned.
- Nitrate [extracellular space] + 0.1264 dG →. EX Nitrate, no gene assigned.
- L-Glutamine [extracellular space] + 0.1375 dG →. EX L-Glutamine, no gene assigned. Closed in the default model.
- Fe2+ [extracellular space] + 0.0984 dG ⇌. EX Fe2, no gene assigned.
- Formate [extracellular space] + 0.3249 dG →. EX Formate, no gene assigned. Closed in the default model.
- glycogen(n-1) [cytosol] + 1.2298 dG →. EX glycogenn-1, no gene assigned.
- Uracil [extracellular space] + 0.0956 dG →. EX Uracil, no gene assigned.
- Urea [extracellular space] + 0.0577 dG →. EX Urea, no gene assigned.
- fe3 [extracellular space] + 0.0272 dG ⇌. EX fe3, no gene assigned.
- H2O [extracellular space] + 0.1576 dG ⇌. EX H2O, no gene assigned.
- CO2 [extracellular space] + 0.4031 dG →. EX CO2, no gene assigned.
- Nicotinamide ribonucleotide [extracellular space] + 0.8661 dG ⇌. EX Nicotinamide ribonucleotide, no gene assigned.
- Dephospho-CoA [extracellular space] + 0.9451 dG →. EX Dephospho-CoA, no gene assigned.
- Oxidized glutathione [extracellular space] + 0.6414 dG →. EX Oxidized glutathione, no gene assigned.
- NH3 [extracellular space] ⇌ 0.0618 dG. EX NH3, no gene assigned.
- 0.0816 dG → H2 [extracellular space]. EX_Hydrogen[e0], no gene assigned.
- Acetate [extracellular space] + 0.264 dG →. Acetate exchange, no gene assigned.
- L-Alanine [extracellular space] + 0.1 dG →. EX L-Alanine, no gene assigned. Closed in the default model.
- D-Alanine [extracellular space] + 0.1 dG →. EX D-Alanine, no gene assigned. Closed in the default model.
- H2S [extracellular space] ⇌ 0.0344 dG. EX_H2S[e0], no gene assigned.
- CO [extracellular space] + 0.137 dG →. EX_CO[e0], no gene assigned.
- 4-Hydroxyphenylacetate [extracellular space] + 0.1461 dG →. EX_4-Hydroxyphenylacetate[e0], no gene assigned.
- HYXN [extracellular space] → 0.2352 dG. EX HYXN, no gene assigned.
- Cytosine [extracellular space] → 0.1709 dG. EX Cytosine, no gene assigned.
- ddca [extracellular space] → 0.627 dG. EX ddca, no gene assigned.
- Spermine [extracellular space] → 1.2131 dG. EX Spermine, no gene assigned.
- ocdca [extracellular space] → 1.1552 dG. EX ocdca, no gene assigned.
- Myristic acid [extracellular space] → 0.8031 dG. EX Myristic acid, no gene assigned.
- Methane [extracellular space] → 0.1107 dG. EX_Methane[e0], no gene assigned.
- N2 [extracellular space] → 0.0016 dG. EX Nitrogen, no gene assigned.
- PACT [extracellular space] → 0.0596 dG. EX_PACT[e0], no gene assigned.
- Indoleacetate [extracellular space] → 0.1898 dG. EX_Indoleacetate[e0], no gene assigned.
Boundary reactions, extracellular space, both ways: K+; Cl-; Co2+; Thiamin; Zn2+; Cu2+; Mn2+; Ca2+; octadecenoate; Ni2+; Molybdenum; Flagellin[e0]; Selenate.
Boundary reactions, extracellular space, leaves the system: Na+; Taurine; BET; Cobinamide.
Boundary reactions, cytosol, leaves the system: Biomass.
Boundary reactions, cytosol, both ways: NDP-2-acetamino-2,4-dideoxy-5-O-methyl-hexos-5-ulo-1,5-pyranose[c0]; Membrane_lipid[c0]; tRNA(SeCys).